One subsystem of SRR9275564.asm1 (Gibbons-Lab/2021_microbiome_course_data), a genome-scale metabolic model of an organism or community that the file does not name: 103 reactions and 3 genes.
The model file names no subsystems; reactions are grouped by the subsystem or pathway that their identifiers have in BiGG, VMH, KEGG or MetaCyc, so a group may be only a fragment of its pathway.

reaction | equation | compartment | EC | gene rule | PMID
23cAMP transport via diffusion (extracellular to periplasm) | 2',3'-Cyclic AMP [extracellular space] <-> 2',3'-Cyclic AMP [periplasm] | several | - | - | -
23cCMP transport via diffusion (extracellular to periplasm) | 2',3'-Cyclic CMP [extracellular space] <-> 2',3'-Cyclic CMP [periplasm] | several | - | - | -
23cGMP transport via diffusion (extracellular to periplasm) | 2',3'-Cyclic GMP [extracellular space] <-> 2',3'-Cyclic GMP [periplasm] | several | - | - | -
23cUMP transport via diffusion (extracellular to periplasm) | 2',3'-Cyclic UMP [extracellular space] <-> 2',3'-Cyclic UMP [periplasm] | several | - | - | -
LalaDgluMdap (tripeptide) transport via diffusion (extracellular to periplasm) | L-alanine-D-glutamate-meso-2,6-diaminoheptanedioate [extracellular space] <-> L-alanine-D-glutamate-meso-2,6-diaminoheptanedioate [periplasm] | several | - | - | -
N-Acetyl-D-glucosamine transport via diffusion (extracellular to periplasm) | N-Acetyl-D-glucosamine [extracellular space] <-> N-Acetyl-D-glucosamine [periplasm] | several | - | - | -
Acetate transport via diffusion (extracellular to periplasm) | Acetate [extracellular space] <-> Acetate [periplasm] | several | - | k141_84_1 | -
L-alanine transport via diffusion (extracellular to periplasm) | L-Alanine [extracellular space] <-> L-Alanine [periplasm] | several | - | - | -
GlcNAc-anhMurNAc transport via diffusion (extracellular to periplasm) | N-Acetyl-D-glucosamine(anhydrous)N-Acetylmuramic acid [extracellular space] <-> N-Acetyl-D-glucosamine(anhydrous)N-Acetylmuramic acid [periplasm] | several | - | - | -
L-arabinose transport via diffusion (extracellular to periplasm) | L-Arabinose [extracellular space] <-> L-Arabinose [periplasm] | several | - | - | -
L-arginine transport via diffusion (extracellular to periplasm) | L-Arginine [extracellular space] <-> L-Arginine [periplasm] | several | - | - | -
L-asparagine transport via diffusion (extracellular to periplasm) | L-Asparagine [extracellular space] <-> L-Asparagine [periplasm] | several | - | - | -
Butyrate transport via diffusion (extracellular to periplasm) | Butyrate (n-C4:0) [extracellular space] <-> Butyrate (n-C4:0) [periplasm] | several | - | k141_84_1 | -
Calcium (Ca+2) transport via diffusion (extracellular to periplasm) | Calcium [extracellular space] <-> Calcium [periplasm] | several | 3.6.3.8 | k141_84_1 | -
Cadmium (Cd+2) transport via diffusion (extracellular to periplasm) | Cadmium [extracellular space] <-> Cadmium [periplasm] | several | - | k141_84_1 | -
L-Cysteinylglycine transport via diffusion (extracellular to periplasm) | Cys Gly [extracellular space] <-> Cys Gly [periplasm] | several | - | - | -
Cellobiose transport transport via diffusion extracellular to periplasm | Cellobiose [extracellular space] <-> Cellobiose [periplasm] | several | - | - | -
Chloride (Cl-1) transport via diffusion (extracellular to periplasm) | Chloride [extracellular space] <-> Chloride [periplasm] | several | - | k141_84_1 | -
Chloramphenicol transport via diffusion (extracellular to periplasm) | Chloramphenicol [extracellular space] <-> Chloramphenicol [periplasm] | several | - | - | -
CO2 transport via diffusion (extracellular to periplasm) | CO2 [extracellular space] <-> CO2 [periplasm] | several | - | k141_84_1 (can also be spontaneous) | -
Cobalt (Co+2) transport via diffusion (extracellular to periplasm) | Co2+ [extracellular space] <-> Co2+ [periplasm] | several | - | k141_84_1 | -
L-carnitine transport via diffusion (extracellular to periplasm) | L-Carnitine [extracellular space] <-> L-Carnitine [periplasm] | several | - | - | -
Copper (Cu+2) transport via diffusion (extracellular to periplasm) | Copper [extracellular space] <-> Copper [periplasm] | several | - | k141_84_1 | -
DAMP transport via diffusion (extracellular to periplasm) | DAMP [extracellular space] <-> DAMP [periplasm] | several | - | - | -
Decanoate transport via diffusion (extracellular to periplasm) | Decanoate (n-C10:0) [extracellular space] <-> Decanoate (n-C10:0) [periplasm] | several | - | - | -
DCMP transport via diffusion (extracellular to periplasm) | DCMP [extracellular space] <-> DCMP [periplasm] | several | - | - | -
DGMP transport via diffusion (extracellular to periplasm) | DGMP [extracellular space] <-> DGMP [periplasm] | several | - | - | -
DIMP transport via diffusion (extracellular to periplasm) | DIMP C10H12N4O7P [extracellular space] <-> DIMP C10H12N4O7P [periplasm] | several | - | - | -
Doxorubicin transport via diffusion (extracellular to periplasm) | Doxorubicin [extracellular space] <-> Doxorubicin [periplasm] | several | - | - | -
DTMP transport via diffusion (extracellular to periplasm) | DTMP [extracellular space] <-> DTMP [periplasm] | several | - | - | -
DUMP transport via diffusion (extracellular to periplasm) | DUMP [extracellular space] <-> DUMP [periplasm] | several | - | - | -
Ethanolamine transport via diffusion (extracellular) | Ethanolamine [extracellular space] <-> Ethanolamine [periplasm] | several | - | - | -
Ethanol transport via diffusion (extracellular to periplasm) | Ethanol [extracellular space] <-> Ethanol [periplasm] | several | - | k141_84_1 | -
Iron (II) transport via diffusion (extracellular to periplasm) | Fe2+ [extracellular space] <-> Fe2+ [periplasm] | several | - | k141_225_96 or k141_84_1 | -
Iron (III) transport via diffusion (extracellular to periplasm) | Iron (Fe3+) [extracellular space] <-> Iron (Fe3+) [periplasm] | several | - | k141_84_1 | -
Formate transport via diffusion (extracellular to periplasm) | Formate [extracellular space] <-> Formate [periplasm] | several | - | k141_84_1 | -
D-fructose transport via diffusion (extracellular to periplasm) | D-Fructose [extracellular space] <-> D-Fructose [periplasm] | several | - | - | -
Fusidic acid transport via diffusion (extracellular to periplasm) | Fusidic acid [extracellular space] <-> Fusidic acid [periplasm] | several | - | - | -
Glycerophoglycerol transport via diffusion (extracellular to periplasm) | Glycerophosphoglycerol [extracellular space] <-> Glycerophosphoglycerol [periplasm] | several | - | - | -
Beta D-galactose transport via diffusion (extracellular to periplasm) | Beta D-Galactose [extracellular space] <-> Beta D-Galactose [periplasm] | several | - | - | -
D-glucuronat transport via diffusion (extracellular to periplasm) | D-Glucuronate [extracellular space] <-> D-Glucuronate [periplasm] | several | - | k141_84_1 | -
L-glutamine transport via diffusion (extracellular to periplasm) | L-Glutamine [extracellular space] <-> L-Glutamine [periplasm] | several | - | - | -
Glycine betaine transport via diffusion (extracellular to periplasm) | Glycine betaine [extracellular space] <-> Glycine betaine [periplasm] | several | - | - | -
Glycerol-2-phosphate transport via diffusion (extracellular to periplasm) | Glycerol 2-phosphate [extracellular space] <-> Glycerol 2-phosphate [periplasm] | several | - | - | -
Glycerol transport via diffusion (extracellular to periplasm) | Glycerol [extracellular space] <-> Glycerol [periplasm] | several | - | k141_84_1 | -
H2O transport via diffusion (extracellular to periplasm) | H2O [extracellular space] <-> H2O [periplasm] | several | - | k141_84_1 (can also be spontaneous) | -
H2s transport via diffusion (extracellular to periplasm) | Hydrogen sulfide [extracellular space] <-> Hydrogen sulfide [periplasm] | several | - | - | -
Hydrogen transport via diffusion (extracellular to periplasm) | Hydrogen [extracellular space] <-> Hydrogen [periplasm] | several | - | k141_84_1 | -
L-histidine transport via diffusion (extracellular to periplasm) | L-Histidine [extracellular space] <-> L-Histidine [periplasm] | several | - | - | -
Hexanoate transport via diffusion (extracellular to periplasm) | Hexanoate (n-C6:0) [extracellular space] <-> Hexanoate (n-C6:0) [periplasm] | several | - | - | -
Hypoxanthine transport via diffusion (extracellular to periplasm) | Hypoxanthine [extracellular space] <-> Hypoxanthine [periplasm] | several | - | k141_84_1 | -
Proton transport via diffusion (extracellular to periplasm) | H+ [extracellular space] <-> H+ [periplasm] | several | - | k141_84_1 | -
L-isoleucine transport via diffusion (extracellular to periplasm) | L-Isoleucine [extracellular space] <-> L-Isoleucine [periplasm] | several | - | k141_84_1 | -
Indole transport via diffusion (extracellular to periplasm) | Indole [extracellular space] <-> Indole [periplasm] | several | - | - | -
Potassium transport via diffusion (extracellular to periplasm) | Potassium [extracellular space] <-> Potassium [periplasm] | several | - | k141_84_1 | -
L-alanyl-D-glutamate transport via diffusion (extracellular to periplasm) | L-alanine-D-glutamate [extracellular space] <-> L-alanine-D-glutamate [periplasm] | several | - | - | -
L-alanyl-L-glutamate transport via diffusion (extracellular to periplasm) | L-alanine-L-glutamate [extracellular space] <-> L-alanine-L-glutamate [periplasm] | several | - | - | -
Lactose transport via diffusion (extracellular to periplasm) | Lactose [extracellular space] <-> Lactose [periplasm] | several | - | - | -
L-leucine transport via diffusion (extracellular to periplasm) | L-Leucine [extracellular space] <-> L-Leucine [periplasm] | several | - | k141_84_1 | -
L-lysine transport via diffusion (extracellular to periplasm) | L-Lysine [extracellular space] <-> L-Lysine [periplasm] | several | - | k141_84_1 | -
L-Lyxose transport via diffusion (extracellular to periplasm) | L-Lyxose [extracellular space] <-> L-Lyxose [periplasm] | several | - | - | -
D-mannose transport via diffusion (extracellular to periplasm) | D-Mannose [extracellular space] <-> D-Mannose [periplasm] | several | - | - | -
Methanol transport via diffusion (extracellular to periplasm) | Methanol [extracellular space] <-> Methanol [periplasm] | several | - | k141_84_1 (can also be spontaneous) | -
L-methionine transport via diffusion (extracellular to periplasm) | L-Methionine [extracellular space] <-> L-Methionine [periplasm] | several | - | - | -
Magnesium (Mg+2) transport via diffusion (extracellular to periplasm) | Magnesium [extracellular space] <-> Magnesium [periplasm] | several | - | k141_84_1 | -
Manganese (Mn+2) transport via diffusion (extracellular to periplasm) | Manganese [extracellular space] <-> Manganese [periplasm] | several | - | k141_84_1 | -
Molybdate transport via diffusion (extracellular to periplasm) | Molybdate [extracellular space] <-> Molybdate [periplasm] | several | - | k141_84_1 | -
Methanesulfonate transport via diffusion (extracellular to periplasm) | Methanesulfonate [extracellular space] <-> Methanesulfonate [periplasm] | several | - | k141_84_1 | -
Sodium transport via diffusion (extracellular to periplasm) | Sodium [extracellular space] <-> Sodium [periplasm] | several | - | k141_84_1 | -
Ammonia transport via diffusion (extracellular to periplasm) | Ammonium [extracellular space] <-> Ammonium [periplasm] | several | - | k141_84_1 (can also be spontaneous) | -
Nickel transport via diffusion (extracellular to periplasm) | Nickel [extracellular space] <-> Nickel [periplasm] | several | - | k141_84_1 | -
Nitrite transport via diffusion (extracellular to periplasm) | Nitrite [extracellular space] <-> Nitrite [periplasm] | several | - | k141_84_1 | -
Nitrate transport via diffusion (extracellular to periplasm) | Nitrate [extracellular space] <-> Nitrate [periplasm] | several | - | k141_84_1 | -
Oxygen transport via diffusion (extracellular to periplasm) | O2 [extracellular space] <-> O2 [periplasm] | several | - | none (spontaneous) | -
Octanoate transport via diffusion (extracellular to periplasm) | Octanoate (n-C8:0) [extracellular space] <-> Octanoate (n-C8:0) [periplasm] | several | - | - | -
Ornithine transport via diffusion (extracellular to periplasm) | Ornithine [extracellular space] <-> Ornithine [periplasm] | several | - | - | -
Phenethylamine transport via diffusion (extracellular to periplasm) | Phenethylamine [extracellular space] <-> Phenethylamine [periplasm] | several | - | - | -
Phosphate transport via diffusion (extracellular to periplasm) | Phosphate [extracellular space] <-> Phosphate [periplasm] | several | - | k141_84_1 | -
Propionate transport via diffusion | Propionate (n-C3:0) [extracellular space] <-> Propionate (n-C3:0) [periplasm] | several | - | k141_84_1 | -
L-Prolinylglycine transport via diffusion (extracellular to periplasm) | L-Prolinylglycine [extracellular space] <-> L-Prolinylglycine [periplasm] | several | - | - | -
L-proline transport via diffusion (extracellular to periplasm) | L-Proline [extracellular space] <-> L-Proline [periplasm] | several | - | - | -
Phospho-L-serine transport via diffusion (extracellular to periplasm) | O-Phospho-L-serine [extracellular space] <-> O-Phospho-L-serine [periplasm] | several | - | - | -
Putrescine transport via diffusion (extracellular to periplasm) | Putrescine [extracellular space] <-> Putrescine [periplasm] | several | - | - | -
Pyruvate transport via diffusion (extracellular to periplasm) | Pyruvate [extracellular space] <-> Pyruvate [periplasm] | several | - | k141_84_1 | -
Ribose 5-phosphate transport via diffusion (extracellular to periplasm) | Alpha-D-Ribose 5-phosphate [extracellular space] <-> Alpha-D-Ribose 5-phosphate [periplasm] | several | - | - | -
L-rhamnose transport via diffusion (extracellular to periplasm) | L-Rhamnose [extracellular space] <-> L-Rhamnose [periplasm] | several | - | - | -
Salmochelin SX via diffusion extracellular to periplasm | Salmochelin-SX [extracellular space] <-> Salmochelin-SX [periplasm] | several | - | - | -
Selenate transport via diffusion (extracellular to periplasm) | Selenate [extracellular space] <-> Selenate [periplasm] | several | - | - | -
Selenite transport via diffusion (extracellular to periplasm) | Selenite [extracellular space] <-> Selenite [periplasm] | several | - | - | -
Sulfite transport via diffusion (extracellular to periplasm) | Sulfite [extracellular space] <-> Sulfite [periplasm] | several | - | k141_84_1 | -
Sulfate transport via diffusion (extracellular to periplasm) | Sulfate [extracellular space] <-> Sulfate [periplasm] | several | - | k141_262_45 or k141_84_1 | -
Spermidine transport via diffusion (extracellular to periplasm) | Spermidine [extracellular space] <-> Spermidine [periplasm] | several | - | - | -
Sucrose transport transport via diffusion (extracellular to periplasm) | Sucrose [extracellular space] <-> Sucrose [periplasm] | several | - | - | -
Taurine transport via diffusion (extracellular to periplasm) | Taurine [extracellular space] <-> Taurine [periplasm] | several | - | k141_84_1 | -
Phospho-L-threonine transport via diffusion (extracellular to periplasm) | L-Threonine O-3-phosphate [extracellular space] <-> L-Threonine O-3-phosphate [periplasm] | several | - | - | -
Trehalose transport via diffusion (extracellular to periplasm) | Trehalose [extracellular space] <-> Trehalose [periplasm] | several | - | - | -
Thiosulfate transport via diffusion (extracellular to periplasm) | Thiosulfate [extracellular space] <-> Thiosulfate [periplasm] | several | - | k141_84_1 | -
Tetracycline transport via diffusion (extracellular to periplasm) | Tetracycline [extracellular space] <-> Tetracycline [periplasm] | several | - | - | -
UDPglucose transport via diffusion (extracellular to periplasm) | UDPglucose [extracellular space] <-> UDPglucose [periplasm] | several | - | - | -
L-valine transport via diffusion (extracellular to periplasm) | L-Valine [extracellular space] <-> L-Valine [periplasm] | several | - | k141_84_1 | -
XMP transport via diffusion (extracellular to periplasm) | Xanthosine 5'-phosphate [extracellular space] <-> Xanthosine 5'-phosphate [periplasm] | several | - | - | -
D-xylose transport via diffusion (extracellular to periplasm) | D-Xylose [extracellular space] <-> D-Xylose [periplasm] | several | - | - | -
Zinc (Zn+2) transport via diffusion (extracellular to periplasm) | Zinc [extracellular space] <-> Zinc [periplasm] | several | - | k141_84_1 | -

Genes: k141_84_1, k141_225_96, k141_262_45

Subsystem: Transport, Outer Membrane Porin